Pathway: Metabolic pathways - Paradevosia tibetensis (part 2 of 8)
KEGG pathway yti01100
Organism: Paradevosia tibetensis (Prokaryotes > Bacteria > Alphaproteobacteria > Paradevosia)
The steps and any description are KEGG's general ones. This genome's genes are matched to them by orthology.

## De novo purine biosynthesis, PRPP + glutamine => IMP (module M00048, complete in this genome)
(11) 1-(5'-Phosphoribosyl)-5-formamido-4-imidazolecarboxamide <=> IMP. IMP + H2O <=> 1-(5'-Phosphoribosyl)-5-formamido-4-imidazolecarboxamide (R01127, EC 3.5.4.10). Catalysed by phosphoribosylaminoimidazolecarboxamide formyltransferase / IMP cyclohydrolase: purH.

## Glycolysis (Embden-Meyerhof pathway), glucose => pyruvate (module M00001, complete in this genome)
(1) alpha-D-Glucose <=> alpha-D-Glucose 6-phosphate. ATP + alpha-D-Glucose <=> ADP + alpha-D-Glucose 6-phosphate (R01786, EC 2.7.1.2). Catalysed by glucokinase: FNA67_12315.
(2) alpha-D-Glucose 6-phosphate <=> D-Fructose 6-phosphate. Reaction R13199 (FNA67_10955), as in step 9 of module M00004.
(3) D-Fructose 6-phosphate <=> D-Fructose 1,6-bisphosphate. ATP + D-Fructose 6-phosphate <=> ADP + D-Fructose 1,6-bisphosphate (R00756, EC 2.7.1.11). Catalysed by 6-phosphofructokinase 2: FNA67_12325.
(4) D-Fructose 1,6-bisphosphate <=> Glycerone phosphate + D-Glyceraldehyde 3-phosphate. Reaction R01068 (FNA67_18040, fba, FNA67_12330), as in step 5 of module M00165.
(5) Glycerone phosphate <=> D-Glyceraldehyde 3-phosphate. Reaction R01015 (FNA67_10210), as in step 4 of module M00165.
(6) D-Glyceraldehyde 3-phosphate <=> 3-Phospho-D-glyceroyl phosphate. Reaction R01061 (gap), as in step 3 of module M00165.
(7) 3-Phospho-D-glyceroyl phosphate <=> 3-Phospho-D-glycerate. Reaction R01512 (FNA67_07065, FNA67_18035), as in step 2 of module M00165.
(8) 3-Phospho-D-glycerate <=> 2-Phospho-D-glycerate. 2-Phospho-D-glycerate <=> 3-Phospho-D-glycerate (R01518, EC 5.4.2.11). Catalysed by 2,3-bisphosphoglycerate-dependent phosphoglycerate mutase: FNA67_21160.
(9) 2-Phospho-D-glycerate <=> Phosphoenolpyruvate. 2-Phospho-D-glycerate <=> Phosphoenolpyruvate + H2O (R00658, EC 4.2.1.11). Catalysed by enolase 1/2/3: FNA67_10880.
(10) Phosphoenolpyruvate <=> Pyruvate. ATP + Pyruvate <=> ADP + Phosphoenolpyruvate (R00200, EC 2.7.1.40). Catalysed by pyruvate kinase: pyk (FNA67_00620).

## Lysine biosynthesis, succinyl-DAP pathway, aspartate => lysine (module M00016, complete in this genome)
(1) L-Aspartate <=> 4-Phospho-L-aspartate. ATP + L-Aspartate <=> ADP + 4-Phospho-L-aspartate (R00480, EC 2.7.2.4). Catalysed by aspartate kinase: FNA67_05990, FNA67_18960.
(2) 4-Phospho-L-aspartate <=> L-Aspartate 4-semialdehyde. L-Aspartate 4-semialdehyde + Orthophosphate + NADP+ <=> 4-Phospho-L-aspartate + NADPH + H+ (R02291, EC 1.2.1.11). Catalysed by aspartate-semialdehyde dehydrogenase: FNA67_20805.
(3) L-Aspartate 4-semialdehyde <=> (2S,4S)-4-Hydroxy-2,3,4,5-tetrahydrodipicolinate. L-Aspartate 4-semialdehyde + Pyruvate <=> (2S,4S)-4-Hydroxy-2,3,4,5-tetrahydrodipicolinate + H2O (R10147, EC 4.3.3.7). Catalysed by 4-hydroxy-tetrahydrodipicolinate synthase: FNA67_05910, FNA67_06180, FNA67_09215, FNA67_12520, FNA67_17360, FNA67_19235.
(4) (2S,4S)-4-Hydroxy-2,3,4,5-tetrahydrodipicolinate <=> 2,3,4,5-Tetrahydrodipicolinate. 2,3,4,5-Tetrahydrodipicolinate + NAD+ + H2O <=> (2S,4S)-4-Hydroxy-2,3,4,5-tetrahydrodipicolinate + NADH + H+ (R04198, EC 1.17.1.8). Catalysed by 4-hydroxy-tetrahydrodipicolinate reductase: FNA67_21155. Alternatively: 2,3,4,5-Tetrahydrodipicolinate + NADP+ + H2O <=> (2S,4S)-4-Hydroxy-2,3,4,5-tetrahydrodipicolinate + NADPH + H+ (R04199, EC 1.17.1.8). Catalysed by 4-hydroxy-tetrahydrodipicolinate reductase: FNA67_21155.
(5) 2,3,4,5-Tetrahydrodipicolinate <=> N-Succinyl-2-L-amino-6-oxoheptanedioate. Succinyl-CoA + 2,3,4,5-Tetrahydrodipicolinate + H2O <=> CoA + N-Succinyl-2-L-amino-6-oxoheptanedioate (R04365, EC 2.3.1.117). Catalysed by 2,3,4,5-tetrahydropyridine-2,6-dicarboxylate N-succinyltransferase: dapD (FNA67_01690).
(6) N-Succinyl-2-L-amino-6-oxoheptanedioate <=> N-Succinyl-LL-2,6-diaminoheptanedioate. N-Succinyl-LL-2,6-diaminoheptanedioate + 2-Oxoglutarate <=> N-Succinyl-2-L-amino-6-oxoheptanedioate + L-Glutamate (R04475, EC 2.6.1.17). Catalysed by acetylornithine/N-succinyldiaminopimelate aminotransferase: FNA67_03805.
(7) N-Succinyl-LL-2,6-diaminoheptanedioate <=> LL-2,6-Diaminoheptanedioate. N-Succinyl-LL-2,6-diaminoheptanedioate + H2O <=> Succinate + LL-2,6-Diaminoheptanedioate (R02734, EC 3.5.1.18). Catalysed by succinyl-diaminopimelate desuccinylase: dapE (FNA67_01700), FNA67_03610.
(8) LL-2,6-Diaminoheptanedioate <=> meso-2,6-Diaminoheptanedioate (R02735, EC 5.1.1.7). Catalysed by diaminopimelate epimerase: FNA67_19810.
(9) meso-2,6-Diaminoheptanedioate <=> L-Lysine. meso-2,6-Diaminoheptanedioate <=> L-Lysine + CO2 (R00451, EC 4.1.1.20). Catalysed by diaminopimelate decarboxylase: lysA (FNA67_19470).

## Shikimate pathway, phosphoenolpyruvate + erythrose-4P => chorismate (module M00022, complete in this genome)
(1) Phosphoenolpyruvate + D-Erythrose 4-phosphate <=> 2-Dehydro-3-deoxy-D-arabino-heptonate 7-phosphate. Phosphoenolpyruvate + D-Erythrose 4-phosphate + H2O <=> 2-Dehydro-3-deoxy-D-arabino-heptonate 7-phosphate + Orthophosphate (R01826, EC 2.5.1.54). Catalysed by 3-deoxy-7-phosphoheptulonate synthase: FNA67_06870, FNA67_15930.
(2) 2-Dehydro-3-deoxy-D-arabino-heptonate 7-phosphate <=> 3-Dehydroquinate. 2-Dehydro-3-deoxy-D-arabino-heptonate 7-phosphate <=> 3-Dehydroquinate + Orthophosphate (R03083, EC 4.2.3.4). Catalysed by 3-dehydroquinate synthase: FNA67_19070.
(3) 3-Dehydroquinate <=> 3-Dehydroshikimate. 3-Dehydroquinate <=> 3-Dehydroshikimate + H2O (R03084, EC 4.2.1.10). Catalysed by 3-dehydroquinate dehydratase II: FNA67_04905, aroQ (FNA67_11965).
(4) 3-Dehydroshikimate <=> Shikimate. Shikimate + NADP+ <=> 3-Dehydroshikimate + NADPH + H+ (R02413, EC 1.1.1.25). Catalysed by shikimate dehydrogenase: FNA67_21065.
(5) Shikimate <=> Shikimate 3-phosphate. ATP + Shikimate <=> ADP + Shikimate 3-phosphate (R02412, EC 2.7.1.71). Catalysed by shikimate kinase: FNA67_19065.
(6) Shikimate 3-phosphate <=> 5-O-(1-Carboxyvinyl)-3-phosphoshikimate. Phosphoenolpyruvate + Shikimate 3-phosphate <=> Orthophosphate + 5-O-(1-Carboxyvinyl)-3-phosphoshikimate (R03460, EC 2.5.1.19). Catalysed by 3-phosphoshikimate 1-carboxyvinyltransferase: FNA67_11850.
(7) 5-O-(1-Carboxyvinyl)-3-phosphoshikimate <=> Chorismate. 5-O-(1-Carboxyvinyl)-3-phosphoshikimate <=> Chorismate + Orthophosphate (R01714, EC 4.2.3.5). Catalysed by chorismate synthase: aroC (FNA67_05535).

## UDP-MurNAc biosynthesis, Fru-6P => UDP-MurNAc (module M00995, complete in this genome)
(1) D-Fructose 6-phosphate <=> D-Glucosamine 6-phosphate. L-Glutamine + D-Fructose 6-phosphate <=> L-Glutamate + D-Glucosamine 6-phosphate (R00768, EC 2.6.1.16). Catalysed by glutamine---fructose-6-phosphate transaminase (isomerizing): FNA67_09175, glmS (FNA67_10930).
(2) D-Glucosamine 6-phosphate <=> alpha-D-Glucosamine 1-phosphate. alpha-D-Glucosamine 1-phosphate <=> D-Glucosamine 6-phosphate (R02060, EC 5.4.2.10). Catalysed by phosphoglucosamine mutase: FNA67_17900.
(3) alpha-D-Glucosamine 1-phosphate <=> N-Acetyl-alpha-D-glucosamine 1-phosphate. Acetyl-CoA + alpha-D-Glucosamine 1-phosphate <=> CoA + N-Acetyl-alpha-D-glucosamine 1-phosphate (R05332, EC 2.3.1.157). Catalysed by bifunctional UDP-N-acetylglucosamine pyrophosphorylase / glucosamine-1-phosphate N-acetyltransferase: glmU (FNA67_10935).
(4) N-Acetyl-alpha-D-glucosamine 1-phosphate <=> UDP-N-acetyl-alpha-D-glucosamine. UTP + N-Acetyl-alpha-D-glucosamine 1-phosphate <=> Diphosphate + UDP-N-acetyl-alpha-D-glucosamine (R00416, EC 2.7.7.23). Catalysed by bifunctional UDP-N-acetylglucosamine pyrophosphorylase / glucosamine-1-phosphate N-acetyltransferase: glmU.
(5) UDP-N-acetyl-alpha-D-glucosamine <=> UDP-N-acetyl-3-(1-carboxyvinyl)-D-glucosamine. Phosphoenolpyruvate + UDP-N-acetyl-alpha-D-glucosamine <=> UDP-N-acetyl-3-(1-carboxyvinyl)-D-glucosamine + Orthophosphate (R00660, EC 2.5.1.7). Catalysed by UDP-N-acetylglucosamine 1-carboxyvinyltransferase: murA (FNA67_04215).
(6) UDP-N-acetyl-3-(1-carboxyvinyl)-D-glucosamine <=> UDP-N-acetylmuramate. UDP-N-acetylmuramate + NAD+ <=> UDP-N-acetyl-3-(1-carboxyvinyl)-D-glucosamine + NADH + H+ (R03191, EC 1.3.1.98). Catalysed by UDP-N-acetylmuramate dehydrogenase: murB (FNA67_12400). Alternatively: UDP-N-acetylmuramate + NADP+ <=> UDP-N-acetyl-3-(1-carboxyvinyl)-D-glucosamine + NADPH + H+ (R03192, EC 1.3.1.98). Catalysed by UDP-N-acetylmuramate dehydrogenase: murB.

## Tryptophan biosynthesis, chorismate => tryptophan (module M00023, complete in this genome)
(1) Chorismate <=> Anthranilate. Chorismate + Ammonia <=> Anthranilate + Pyruvate + H2O (R00985, EC 4.1.3.27). Catalysed by anthranilate synthase component I: trpE (FNA67_10200); anthranilate synthase component II: FNA67_10195. Alternatively: Chorismate + L-Glutamine <=> Anthranilate + Pyruvate + L-Glutamate (R00986, EC 4.1.3.27). Catalysed by anthranilate synthase component I: trpE; anthranilate synthase component II: FNA67_10195.
(2) Anthranilate <=> N-(5-Phospho-D-ribosyl)anthranilate. N-(5-Phospho-D-ribosyl)anthranilate + Diphosphate <=> Anthranilate + 5-Phospho-alpha-D-ribose 1-diphosphate (R01073, EC 2.4.2.18). Catalysed by anthranilate phosphoribosyltransferase: trpD (FNA67_10190).
(3) N-(5-Phospho-D-ribosyl)anthranilate <=> 1-(2-Carboxyphenylamino)-1-deoxy-D-ribulose 5-phosphate (R03509, EC 5.3.1.24). Catalysed by phosphoribosylanthranilate isomerase: FNA67_00800.
(4) 1-(2-Carboxyphenylamino)-1-deoxy-D-ribulose 5-phosphate <=> Indoleglycerol phosphate. 1-(2-Carboxyphenylamino)-1-deoxy-D-ribulose 5-phosphate <=> Indoleglycerol phosphate + CO2 + H2O (R03508, EC 4.1.1.48). Catalysed by indole-3-glycerol phosphate synthase: trpC (FNA67_10185).
(5) Indoleglycerol phosphate <=> L-Tryptophan. L-Serine + Indoleglycerol phosphate <=> L-Tryptophan + D-Glyceraldehyde 3-phosphate + H2O (R02722, EC 4.2.1.20). Catalysed by tryptophan synthase alpha chain: FNA67_00790; tryptophan synthase beta chain: trpB (FNA67_00795).

## Ornithine biosynthesis, glutamate => ornithine (module M00028, complete in this genome)
(1) L-Glutamate <=> N-Acetyl-L-glutamate. Acetyl-CoA + L-Glutamate <=> CoA + N-Acetyl-L-glutamate (R00259, EC 2.3.1.1). Catalysed by glutamate N-acetyltransferase / amino-acid N-acetyltransferase: argJ (FNA67_19020); N-acetylglutamate synthase: FNA67_19450.
(2) N-Acetyl-L-glutamate <=> N-Acetyl-L-glutamate 5-phosphate. ATP + N-Acetyl-L-glutamate <=> ADP + N-Acetyl-L-glutamate 5-phosphate (R02649, EC 2.7.2.8). Catalysed by acetylglutamate kinase: argB (FNA67_01645).
(3) N-Acetyl-L-glutamate 5-phosphate <=> N-Acetyl-L-glutamate 5-semialdehyde. N-Acetyl-L-glutamate 5-semialdehyde + Orthophosphate + NADP+ <=> N-Acetyl-L-glutamate 5-phosphate + NADPH + H+ (R03443, EC 1.2.1.38). Catalysed by N-acetyl-gamma-glutamyl-phosphate reductase: argC (FNA67_20855).
(4) N-Acetyl-L-glutamate 5-semialdehyde <=> N-Acetylornithine. N-Acetylornithine + 2-Oxoglutarate <=> N-Acetyl-L-glutamate 5-semialdehyde + L-Glutamate (R02283, EC 2.6.1.11). Catalysed by acetylornithine/N-succinyldiaminopimelate aminotransferase: FNA67_03805.
(5) N-Acetylornithine <=> L-Ornithine. N-Acetylornithine + H2O <=> Acetate + L-Ornithine (R00669, EC 3.5.1.16). Catalysed by acetylornithine deacetylase: FNA67_10355. Alternatively: N-Acetylornithine + L-Glutamate <=> L-Ornithine + N-Acetyl-L-glutamate (R02282, EC 2.3.1.35). Catalysed by glutamate N-acetyltransferase / amino-acid N-acetyltransferase: argJ.

## Pyrimidine degradation, uracil => beta-alanine, thymine => 3-aminoisobutanoate (module M00046, complete in this genome)
(1) Uracil <=> 5,6-Dihydrouracil. 5,6-Dihydrouracil + NAD+ <=> Uracil + NADH + H+ (R00977, EC 1.3.1.1). Catalysed by dihydropyrimidine dehydrogenase (NAD+) subunit PreT: FNA67_21465; dihydropyrimidine dehydrogenase (NAD+) subunit PreA: preA (FNA67_21460).
(2) 5,6-Dihydrouracil <=> 3-Ureidopropionate. 5,6-Dihydrouracil + H2O <=> 3-Ureidopropionate (R02269, EC 3.5.2.2). Catalysed by dihydropyrimidinase: hydA (FNA67_21405).
(3) 3-Ureidopropionate <=> beta-Alanine. 3-Ureidopropionate + H2O <=> beta-Alanine + CO2 + Ammonia (R00905, EC 3.5.1.6). Catalysed by beta-ureidopropionase / N-carbamoyl-L-amino-acid hydrolase: FNA67_01875, FNA67_21415.
(4) New starting compound: Thymine <=> (R)-5,6-Dihydrothymine. (R)-5,6-Dihydrothymine + NAD+ <=> Thymine + NADH + H+ (R11026, EC 1.3.1.1). Catalysed by dihydropyrimidine dehydrogenase (NAD+) subunit PreT: FNA67_21465; dihydropyrimidine dehydrogenase (NAD+) subunit PreA: preA.
(5) (R)-5,6-Dihydrothymine <=> (R)-3-Ureidoisobutyrate. (R)-5,6-Dihydrothymine + H2O <=> (R)-3-Ureidoisobutyrate (R03055, EC 3.5.2.2). Catalysed by dihydropyrimidinase: hydA.
(6) (R)-3-Ureidoisobutyrate <=> (R)-3-Amino-2-methylpropanoate. (R)-3-Ureidoisobutyrate + H2O <=> (R)-3-Amino-2-methylpropanoate + CO2 + Ammonia (R04666, EC 3.5.1.6). Catalysed by beta-ureidopropionase / N-carbamoyl-L-amino-acid hydrolase: FNA67_01875, FNA67_21415.

## Adenine ribonucleotide degradation, AMP => Urate (module M00958, complete in this genome)
(1) AMP <=> IMP. Reaction R00181. No gene is listed for this step.
(2) IMP <=> Inosine. IMP + H2O <=> Inosine + Orthophosphate (R01126, EC 3.1.3.5). Catalysed by 5'/3'-nucleotidase: surE (FNA67_11410); 5'-nucleotidase / UDP-sugar diphosphatase: FNA67_16360.
(3) From the substrate of step 1: AMP <=> Adenosine. AMP + H2O <=> Adenosine + Orthophosphate (R00183, EC 3.1.3.5). Catalysed by 5'/3'-nucleotidase: surE; 5'-nucleotidase / UDP-sugar diphosphatase: FNA67_16360.
(4) Adenosine <=> Inosine. Adenosine + H2O <=> Inosine + Ammonia (R01560, EC 3.5.4.4). Catalysed by purine-nucleoside/S-methyl-5'-thioadenosine phosphorylase / adenosine deaminase: pgeF (FNA67_16005).
(5) Inosine <=> Hypoxanthine. Inosine + Orthophosphate <=> Hypoxanthine + alpha-D-Ribose 1-phosphate (R01863, EC 2.4.2.1). Catalysed by purine-nucleoside phosphorylase: deoD (FNA67_20865); purine-nucleoside/S-methyl-5'-thioadenosine phosphorylase / adenosine deaminase: pgeF.
(6) Hypoxanthine <=> Xanthine. Hypoxanthine + NAD+ + H2O <=> Xanthine + NADH + H+ (R01768, EC 1.17.1.4). Catalysed by xanthine dehydrogenase small subunit: xdhA (FNA67_16345); xanthine dehydrogenase large subunit: xdhB (FNA67_16340).
(7) Xanthine <=> Urate. Xanthine + NAD+ + H2O <=> Urate + NADH + H+ (R02103, EC 1.17.1.4). Catalysed by xanthine dehydrogenase small subunit: xdhA; xanthine dehydrogenase large subunit: xdhB.

## Ectoine biosynthesis, aspartate => ectoine (module M00033, complete in this genome)
(1) L-Aspartate <=> 4-Phospho-L-aspartate. Reaction R00480 (FNA67_05990, FNA67_18960), as in step 1 of module M00016.
(2) 4-Phospho-L-aspartate <=> L-Aspartate 4-semialdehyde. Reaction R02291 (FNA67_20805), as in step 2 of module M00016.
(3) L-Aspartate 4-semialdehyde <=> L-2,4-Diaminobutanoate. L-Glutamate + L-Aspartate 4-semialdehyde <=> 2-Oxoglutarate + L-2,4-Diaminobutanoate (R06977, EC 2.6.1.76). Catalysed by diaminobutyrate-2-oxoglutarate transaminase: ectB (FNA67_05975).
(4) L-2,4-Diaminobutanoate <=> N(gamma)-Acetyldiaminobutyrate. L-2,4-Diaminobutanoate + Acetyl-CoA <=> N(gamma)-Acetyldiaminobutyrate + CoA (R06978, EC 2.3.1.178). Catalysed by L-2,4-diaminobutyric acid acetyltransferase: ectA (FNA67_05970).
(5) N(gamma)-Acetyldiaminobutyrate <=> Ectoine. N(gamma)-Acetyldiaminobutyrate <=> H2O + Ectoine (R06979, EC 4.2.1.108). Catalysed by L-ectoine synthase: FNA67_05980.

## Glucuronate degradation, glucuronate => pyruvate + glyceraldehyde-3P (module M00061, complete in this genome)
(1) D-Glucuronate <=> D-Fructuronate (R01482, EC 5.3.1.12). Catalysed by glucuronate isomerase: uxaC (FNA67_06275).
(2) D-Fructuronate <=> D-Mannonate. D-Mannonate + NAD+ <=> D-Fructuronate + NADH + H+ (R02454, EC 1.1.1.57). Catalysed by fructuronate reductase: FNA67_07655, FNA67_12680.
(3) D-Mannonate <=> 2-Dehydro-3-deoxy-D-gluconate. D-Mannonate <=> 2-Dehydro-3-deoxy-D-gluconate + H2O (R05606, EC 4.2.1.8). Catalysed by mannonate dehydratase: uxuA (FNA67_06265), uxuA (FNA67_07660), uxuA (FNA67_18835).
(4) 2-Dehydro-3-deoxy-D-gluconate <=> 2-Dehydro-3-deoxy-6-phospho-D-gluconate. ATP + 2-Dehydro-3-deoxy-D-gluconate <=> ADP + 2-Dehydro-3-deoxy-6-phospho-D-gluconate (R01541, EC 2.7.1.45). Catalysed by 2-dehydro-3-deoxygluconokinase: FNA67_03725.
(5) 2-Dehydro-3-deoxy-6-phospho-D-gluconate <=> Pyruvate + D-Glyceraldehyde 3-phosphate. 2-Dehydro-3-deoxy-6-phospho-D-gluconate <=> D-Glyceraldehyde 3-phosphate + Pyruvate (R05605, EC 4.1.2.14). Catalysed by 2-dehydro-3-deoxyphosphogluconate aldolase / (4S)-4-hydroxy-2-oxoglutarate aldolase: eda (FNA67_18505).

## Galactonate degradation, De Ley-Doudoroff pathway, galactonate => glycerate-3P (module M00552, complete in this genome)
(1) D-Galactonate <=> 2-Dehydro-3-deoxy-D-galactonate. D-Galactonate <=> 2-Dehydro-3-deoxy-D-galactonate + H2O (R03033, EC 4.2.1.6). Catalysed by galactonate dehydratase: FNA67_08050.
(2) 2-Dehydro-3-deoxy-D-galactonate <=> 2-Dehydro-3-deoxy-6-phospho-D-galactonate. ATP + 2-Dehydro-3-deoxy-D-galactonate <=> ADP + 2-Dehydro-3-deoxy-6-phospho-D-galactonate (R03387, EC 2.7.1.58). Catalysed by 2-dehydro-3-deoxygalactonokinase: FNA67_10135, FNA67_17400.
(3) 2-Dehydro-3-deoxy-6-phospho-D-galactonate <=> D-Glyceraldehyde 3-phosphate. 2-Dehydro-3-deoxy-6-phospho-D-galactonate <=> Pyruvate + D-Glyceraldehyde 3-phosphate (R01064, EC 4.1.2.21). Catalysed by 2-dehydro-3-deoxyphosphogalactonate aldolase: FNA67_10130.
(4) D-Glyceraldehyde 3-phosphate <=> 3-Phospho-D-glyceroyl phosphate. Reaction R01061 (gap), as in step 3 of module M00165.
(5) 3-Phospho-D-glyceroyl phosphate <=> 3-Phospho-D-glycerate. Reaction R01512 (FNA67_07065, FNA67_18035), as in step 2 of module M00165.

## Glycogen biosynthesis, glucose-1P => glycogen/starch (module M00854, complete in this genome)
(1) D-Glucose 1-phosphate <=> UDP-glucose. UTP + D-Glucose 1-phosphate <=> Diphosphate + UDP-glucose (R00289, EC 2.7.7.9). Catalysed by UTP--glucose-1-phosphate uridylyltransferase: galU (FNA67_12455), galU (FNA67_18400).
(2) UDP-glucose <=> Amylose. UDP-glucose + Amylose <=> UDP + Amylose (R00292, EC 2.4.1.11). Catalysed by glycogen synthase: FNA67_05755.
(3) From the substrate of step 1: D-Glucose 1-phosphate <=> ADP-glucose. ATP + D-Glucose 1-phosphate <=> Diphosphate + ADP-glucose (R00948, EC 2.7.7.27). Catalysed by glucose-1-phosphate adenylyltransferase: glgC (FNA67_15210).
(4) ADP-glucose <=> Amylose. ADP-glucose + Amylose <=> ADP + Amylose (R02421, EC 2.4.1.21). Catalysed by starch synthase: glgA (FNA67_15205).
(5) Amylose <=> Starch (R02110, EC 2.4.1.18). Catalysed by 1,4-alpha-glucan branching enzyme: glgB (FNA67_15215).

## Molybdenum cofactor biosynthesis, GTP => molybdenum cofactor (module M00880, complete in this genome)
(1) GTP <=> (8S)-3',8-Cyclo-7,8-dihydroguanosine 5'-triphosphate. GTP + S-Adenosyl-L-methionine + Reduced acceptor <=> (8S)-3',8-Cyclo-7,8-dihydroguanosine 5'-triphosphate + 5'-Deoxyadenosine + L-Methionine + Acceptor (R09394, EC 4.1.99.22). Catalysed by GTP 3',8-cyclase: moaA (FNA67_05160), moaA (FNA67_06845).
(2) (8S)-3',8-Cyclo-7,8-dihydroguanosine 5'-triphosphate <=> Precursor Z. (8S)-3',8-Cyclo-7,8-dihydroguanosine 5'-triphosphate + H2O <=> Precursor Z + Diphosphate (R11372, EC 4.6.1.17). Catalysed by cyclic pyranopterin monophosphate synthase: moaC (FNA67_10180).
(3) Precursor Z <=> Molybdopterin. Precursor Z + 2 Thiocarboxy-[sulfur-carrier protein] <=> Molybdopterin + 2 Sulfur-carrier protein (R09395, EC 2.8.1.12). Catalysed by molybdopterin synthase catalytic subunit: FNA67_15945.
(4) Molybdopterin <=> Adenylated molybdopterin. ATP + Molybdopterin <=> Diphosphate + Adenylated molybdopterin (R09726, EC 2.7.7.75). Catalysed by molybdopterin adenylyltransferase: moaB (FNA67_05395).
(5) Adenylated molybdopterin <=> Molybdoenzyme molybdenum cofactor. Adenylated molybdopterin + Molybdate <=> Molybdoenzyme molybdenum cofactor + AMP + H2O (R09735, EC 2.10.1.1). Catalysed by molybdopterin molybdotransferase: FNA67_10175.

## Glycine cleavage system (module M00621, complete in this genome)
(1) Glycine + Lipoylprotein <=> [Protein]-S8-aminomethyldihydrolipoyllysine + CO2 (R03425, EC 1.4.4.2). Catalysed by glycine cleavage system P protein (glycine dehydrogenase) subunit 1: FNA67_05285; glycine cleavage system P protein (glycine dehydrogenase) subunit 2: FNA67_05290.
(2) [Protein]-S8-aminomethyldihydrolipoyllysine + Tetrahydrofolate <=> Dihydrolipoylprotein + 5,10-Methylenetetrahydrofolate + Ammonia (R04125, EC 2.1.2.10). Catalysed by glycine cleavage system T protein (aminomethyltransferase): gcvT (FNA67_05275).
(3) Dihydrolipoylprotein <=> Lipoylprotein. Dihydrolipoylprotein + NAD+ <=> Lipoylprotein + NADH + H+ (R03815, EC 1.8.1.4). Catalysed by dihydrolipoyl dehydrogenase: lpdA, FNA67_20680.
(4) From the substrate of step 2: Glycine + Tetrahydrofolate <=> Ammonia + 5,10-Methylenetetrahydrofolate. Glycine + Tetrahydrofolate + NAD+ <=> 5,10-Methylenetetrahydrofolate + Ammonia + CO2 + NADH + H+ (R01221, EC 1.4.1.27). Catalysed by glycine cleavage system P protein (glycine dehydrogenase) subunit 1: FNA67_05285; glycine cleavage system P protein (glycine dehydrogenase) subunit 2: FNA67_05290; dihydrolipoyl dehydrogenase: lpdA, FNA67_20680; glycine cleavage system T protein (aminomethyltransferase): gcvT; glycine cleavage system H protein: gcvH (FNA67_05280).

## Leucine biosynthesis, 2-oxoisovalerate => 2-oxoisocaproate (module M00432, complete in this genome)
(1) 3-Methyl-2-oxobutanoic acid + Acetyl-CoA <=> alpha-Isopropylmalate. alpha-Isopropylmalate + CoA <=> Acetyl-CoA + 3-Methyl-2-oxobutanoic acid + H2O (R01213, EC 2.3.3.13). Catalysed by 2-isopropylmalate synthase: FNA67_06925, FNA67_14465.
(2) alpha-Isopropylmalate => (2R,3S)-3-Isopropylmalate. alpha-Isopropylmalate <=> 2-Isopropylmaleate + H2O (R03968, EC 4.2.1.33). Catalysed by 3-isopropylmalate/(R)-2-methylmalate dehydratase large subunit: leuC (FNA67_20575); 3-isopropylmalate/(R)-2-methylmalate dehydratase small subunit: leuD (FNA67_20850). Then: (2R,3S)-3-Isopropylmalate <=> 2-Isopropylmaleate + H2O (R04001, EC 4.2.1.33). Catalysed by 3-isopropylmalate/(R)-2-methylmalate dehydratase large subunit: leuC; 3-isopropylmalate/(R)-2-methylmalate dehydratase small subunit: leuD.
(3) (2R,3S)-3-Isopropylmalate <=> 4-Methyl-2-oxopentanoate. (2R,3S)-3-Isopropylmalate + NAD+ <=> (2S)-2-Isopropyl-3-oxosuccinate + NADH + H+ (R04426, EC 1.1.1.85). Catalysed by 3-isopropylmalate dehydrogenase: leuB (FNA67_20830). Then: 4-Methyl-2-oxopentanoate + CO2 <=> (2S)-2-Isopropyl-3-oxosuccinate (R01652). Non-enzymatic.

## dTDP-L-Rha biosynthesis, Glc-1P => dTDP-L-Rha (module M00793, complete in this genome)
(1) D-Glucose 1-phosphate <=> dTDP-glucose. dTTP + D-Glucose 1-phosphate <=> Diphosphate + dTDP-glucose (R02328, EC 2.7.7.24). Catalysed by glucose-1-phosphate thymidylyltransferase: rfbA (FNA67_02075).
(2) dTDP-glucose <=> dTDP-4-oxo-6-deoxy-D-glucose. dTDP-glucose <=> dTDP-4-oxo-6-deoxy-D-glucose + H2O (R06513, EC 4.2.1.46). Catalysed by dTDP-glucose 4,6-dehydratase: rfbB (FNA67_02080).
(3) dTDP-4-oxo-6-deoxy-D-glucose <=> dTDP-4-dehydro-beta-L-rhamnose (R06514, EC 5.1.3.13). Catalysed by dTDP-4-dehydrorhamnose 3,5-epimerase: rfbC (FNA67_02070).
(4) dTDP-4-dehydro-beta-L-rhamnose <=> dTDP-L-rhamnose. dTDP-L-rhamnose + NADP+ <=> dTDP-4-dehydro-beta-L-rhamnose + NADPH + H+ (R02777, EC 1.1.1.133). Catalysed by dTDP-4-dehydrorhamnose reductase: rfbD (FNA67_05715).

## Lipoic acid biosynthesis, plants and bacteria, octanoyl-ACP => dihydrolipoyl-E2/H (module M00881, complete in this genome)
(1) Octanoyl-[acp] <=> [Lipoyl-carrier protein E2]-N6-octanoyl-L-lysine. Octanoyl-[acp] + Lipoyl-carrier protein E2 <=> [Lipoyl-carrier protein E2]-N6-octanoyl-L-lysine + Acyl-carrier protein (R12427, EC 2.3.1.181). Catalysed by lipoyl(octanoyl) transferase: lipB (FNA67_13135).
(2) [Lipoyl-carrier protein E2]-N6-octanoyl-L-lysine <=> Enzyme N6-(dihydrolipoyl)lysine. [Lipoyl-carrier protein E2]-N6-octanoyl-L-lysine + [Fe-S] cluster scaffold protein carrying a [4Fe-4S]2+ cluster + 2 S-Adenosyl-L-methionine + 2 Reduced [2Fe-2S] ferredoxin + 8 H+ <=> Enzyme N6-(dihydrolipoyl)lysine + [Fe-S] cluster scaffold protein + 2 Hydrogen sulfide + 4 Fe2+ + 2 L-Methionine + 2 5'-Deoxyadenosine + 2 Oxidized [2Fe-2S] ferredoxin (R12423, EC 2.8.1.8). Catalysed by lipoyl synthase: lipA (FNA67_10830).
(3) From the substrate of step 1: Octanoyl-[acp] <=> [Glycine cleavage system H]-N6-octanoyl-L-lysine. Octanoyl-[acp] + Glycine cleavage system H <=> [Glycine cleavage system H]-N6-octanoyl-L-lysine + Acyl-carrier protein (R12428, EC 2.3.1.181). Catalysed by lipoyl(octanoyl) transferase: lipB.
(4) [Glycine cleavage system H]-N6-octanoyl-L-lysine <=> Dihydrolipoylprotein. [Glycine cleavage system H]-N6-octanoyl-L-lysine + [Fe-S] cluster scaffold protein carrying a [4Fe-4S]2+ cluster + 2 S-Adenosyl-L-methionine + 2 Reduced [2Fe-2S] ferredoxin + 8 H+ <=> Dihydrolipoylprotein + [Fe-S] cluster scaffold protein + 2 Hydrogen sulfide + 4 Fe2+ + 2 L-Methionine + 2 5'-Deoxyadenosine + 2 Oxidized [2Fe-2S] ferredoxin (R12424, EC 2.8.1.8). Catalysed by lipoyl synthase: lipA.

## Guanine ribonucleotide degradation, GMP => Urate (module M00959, complete in this genome)
(1) GMP <=> Guanosine. GMP + H2O <=> Guanosine + Orthophosphate (R01227, EC 3.1.3.5). Catalysed by 5'/3'-nucleotidase: surE; 5'-nucleotidase / UDP-sugar diphosphatase: FNA67_16360.
(2) Guanosine <=> Guanine. Guanosine + Orthophosphate <=> Guanine + alpha-D-Ribose 1-phosphate (R02147, EC 2.4.2.1). Catalysed by purine-nucleoside phosphorylase: deoD; purine-nucleoside/S-methyl-5'-thioadenosine phosphorylase / adenosine deaminase: pgeF.
(3) Guanine <=> Xanthine. Guanine + H2O <=> Xanthine + Ammonia (R01676, EC 3.5.4.3). Catalysed by guanine deaminase: guaD (FNA67_00145), guaD (FNA67_16305).
(4) Xanthine <=> Urate. Reaction R02103 (xdhA, xdhB), as in step 7 of module M00958.

## Serine biosynthesis, glycerate-3P => serine (module M00020, complete in this genome)
(1) 3-Phospho-D-glycerate <=> 3-Phosphonooxypyruvate. 3-Phospho-D-glycerate + NAD+ <=> 3-Phosphonooxypyruvate + NADH + H+ (R01513, EC 1.1.1.95). Catalysed by D-3-phosphoglycerate dehydrogenase / 2-oxoglutarate reductase: FNA67_17745.
(2) 3-Phosphonooxypyruvate <=> O-Phospho-L-serine. O-Phospho-L-serine + 2-Oxoglutarate <=> 3-Phosphonooxypyruvate + L-Glutamate (R04173, EC 2.6.1.52). Catalysed by phosphoserine aminotransferase: FNA67_17750.
(3) O-Phospho-L-serine <=> L-Serine. O-Phospho-L-serine + H2O <=> L-Serine + Orthophosphate (R00582, EC 3.1.3.3). Catalysed by phosphoserine phosphatase: serB (FNA67_14680).

## Proline biosynthesis, glutamate => proline (module M00015, complete in this genome)
(1) L-Glutamate <=> L-Glutamyl 5-phosphate. ATP + L-Glutamate <=> ADP + L-Glutamyl 5-phosphate (R00239, EC 2.7.2.11). Catalysed by glutamate 5-kinase: FNA67_19715.
(2) L-Glutamyl 5-phosphate <=> L-Glutamate 5-semialdehyde. L-Glutamate 5-semialdehyde + Orthophosphate + NADP+ <=> L-Glutamyl 5-phosphate + NADPH + H+ (R03313, EC 1.2.1.41). Catalysed by glutamate-5-semialdehyde dehydrogenase: FNA67_19720.
(3) L-Glutamate 5-semialdehyde <=> (S)-1-Pyrroline-5-carboxylate. L-Glutamate 5-semialdehyde <=> (S)-1-Pyrroline-5-carboxylate + H2O (R03314). Non-enzymatic.
(4) (S)-1-Pyrroline-5-carboxylate <=> L-Proline. L-Proline + NADP+ <=> (S)-1-Pyrroline-5-carboxylate + NADPH + H+ (R01251, EC 1.5.1.2). Catalysed by pyrroline-5-carboxylate reductase: FNA67_10590, FNA67_15975.

## Propanoyl-CoA metabolism, propanoyl-CoA => succinyl-CoA (module M00741, complete in this genome)
(1) Propanoyl-CoA <=> (S)-Methylmalonyl-CoA. ATP + Propanoyl-CoA + HCO3- <=> ADP + Orthophosphate + (S)-Methylmalonyl-CoA (R01859, EC 6.4.1.3). Catalysed by propionyl-CoA carboxylase alpha subunit: FNA67_16205; propionyl-CoA carboxylase beta subunit: FNA67_16210.
(2) (S)-Methylmalonyl-CoA <=> (R)-Methylmalonyl-CoA. (R)-Methylmalonyl-CoA <=> (S)-Methylmalonyl-CoA (R02765, EC 5.1.99.1). Catalysed by methylmalonyl-CoA/ethylmalonyl-CoA epimerase: mce (FNA67_16195).
(3) (R)-Methylmalonyl-CoA <=> Succinyl-CoA (R00833, EC 5.4.99.2). Catalysed by methylmalonyl-CoA mutase: scpA (FNA67_16200).

## Arginine biosynthesis, ornithine => arginine (module M00844, complete in this genome)
(1) Carbamoyl phosphate + L-Ornithine <=> L-Citrulline. Carbamoyl phosphate + L-Ornithine <=> Orthophosphate + L-Citrulline (R01398, EC 2.1.3.3). Catalysed by ornithine carbamoyltransferase: argF (FNA67_03810).
(2) L-Citrulline + L-Aspartate <=> N-(L-Arginino)succinate. ATP + L-Citrulline + L-Aspartate <=> AMP + Diphosphate + N-(L-Arginino)succinate (R01954, EC 6.3.4.5). Catalysed by argininosuccinate synthase: FNA67_20205.
(3) N-(L-Arginino)succinate <=> L-Arginine + Fumarate. N-(L-Arginino)succinate <=> Fumarate + L-Arginine (R01086, EC 4.3.2.1). Catalysed by argininosuccinate lyase: argH (FNA67_02190), argH (FNA67_19465).

## Cysteine biosynthesis, serine => cysteine (module M00021, complete in this genome)
(1) L-Serine <=> O-Acetyl-L-serine. L-Serine + Acetyl-CoA <=> O-Acetyl-L-serine + CoA (R00586, EC 2.3.1.30). Catalysed by serine O-acetyltransferase: cysE (FNA67_13685).
(2) O-Acetyl-L-serine + Hydrogen sulfide <=> L-Cysteine. O-Acetyl-L-serine + Hydrogen sulfide <=> L-Cysteine + Acetate (R00897, EC 2.5.1.47). Catalysed by cysteine synthase: FNA67_11710.

## Polyamine biosynthesis, arginine => ornithine => putrescine (module M00134, complete in this genome)
(1) L-Arginine <=> L-Ornithine. L-Arginine + H2O <=> L-Ornithine + Urea (R00551, EC 3.5.3.1). Catalysed by arginase: rocF (FNA67_18715).
(2) L-Ornithine <=> Putrescine. L-Ornithine <=> Putrescine + CO2 (R00670, EC 4.1.1.17). Catalysed by ornithine decarboxylase: FNA67_13205.

## Glutathione biosynthesis, glutamate => glutathione (module M00118, complete in this genome)
(1) L-Glutamate <=> gamma-L-Glutamyl-L-cysteine. ATP + L-Glutamate + L-Cysteine <=> ADP + Orthophosphate + gamma-L-Glutamyl-L-cysteine (R00894, EC 6.3.2.2). Catalysed by glutamate---cysteine ligase: FNA67_05185.
(2) gamma-L-Glutamyl-L-cysteine <=> Glutathione. ATP + gamma-L-Glutamyl-L-cysteine + Glycine <=> ADP + Orthophosphate + Glutathione (R00497, EC 6.3.2.3). Catalysed by glutathione synthase: gshB (FNA67_21280).

## CAM (Crassulacean acid metabolism), light (module M00169, complete in this genome)
(1) (S)-Malate <=> Pyruvate + CO2. (S)-Malate + NADP+ <=> Pyruvate + CO2 + NADPH + H+ (R00216, EC 1.1.1.40). Catalysed by malate dehydrogenase (oxaloacetate-decarboxylating)(NADP+): FNA67_12780.
(2) Pyruvate <=> Phosphoenolpyruvate. ATP + Pyruvate + Orthophosphate <=> AMP + Phosphoenolpyruvate + Diphosphate (R00206, EC 2.7.9.1). Catalysed by pyruvate, orthophosphate dikinase: FNA67_05470.
